# Fatty acid metabolism - Actinoplanes sp. SE50/110
KEGG pathway ase01212
Organism: Actinoplanes sp. SE50/110 (Prokaryotes > Bacteria > Actinomycetota > Actinoplanes)
Derived from the reference map by orthology, which does not show that the pathway is active here.
Class: Pathway map

beta-Oxidation (module M00087, complete in this genome):
(1) Palmitoyl-CoA => trans-Hexadec-2-enoyl-CoA. Palmitoyl-CoA + FAD <=> trans-Hexadec-2-enoyl-CoA + FADH2 (R01279, EC 1.3.3.6, 1.3.8.7, 1.3.8.8). Catalysed by acyl-CoA oxidase: ACPL_5569; acyl-CoA dehydrogenase: ACPL_2126, fadE (ACPL_2502), fadE (ACPL_5740), acd (ACPL_6241), ACPL_7667; long-chain-acyl-CoA dehydrogenase: fadE (ACPL_2420).
(2) trans-Hexadec-2-enoyl-CoA <=> (S)-3-Hydroxyhexadecanoyl-CoA. (S)-3-Hydroxyhexadecanoyl-CoA <=> trans-Hexadec-2-enoyl-CoA + H2O (R04738, EC 4.2.1.17). Catalysed by enoyl-CoA hydratase: ACPL_7403; 3-hydroxyacyl-CoA dehydrogenase / enoyl-CoA hydratase / 3-hydroxybutyryl-CoA epimerase: fadB (ACPL_2500).
(3) (S)-3-Hydroxyhexadecanoyl-CoA <=> 3-Oxopalmitoyl-CoA. (S)-3-Hydroxyhexadecanoyl-CoA + NAD+ <=> 3-Oxopalmitoyl-CoA + NADH + H+ (R04737, EC 1.1.1.35). Catalysed by 3-hydroxyacyl-CoA dehydrogenase / enoyl-CoA hydratase / 3-hydroxybutyryl-CoA epimerase: fadB.
(4) 3-Oxopalmitoyl-CoA <=> Tetradecanoyl-CoA + Acetyl-CoA. Tetradecanoyl-CoA + Acetyl-CoA <=> CoA + 3-Oxopalmitoyl-CoA (R03991, EC 2.3.1.16). Catalysed by acetyl-CoA acyltransferase: ACPL_4285, ACPL_7090.
(5) Tetradecanoyl-CoA => trans-Tetradec-2-enoyl-CoA. Tetradecanoyl-CoA + FAD <=> trans-Tetradec-2-enoyl-CoA + FADH2 (R03990, EC 1.3.3.6, 1.3.8.7, 1.3.8.8). Catalysed by acyl-CoA oxidase: ACPL_5569; acyl-CoA dehydrogenase: ACPL_2126, fadE, acd, ACPL_7667; long-chain-acyl-CoA dehydrogenase: fadE.
(6) trans-Tetradec-2-enoyl-CoA <=> (S)-3-Hydroxytetradecanoyl-CoA. (S)-3-Hydroxytetradecanoyl-CoA <=> trans-Tetradec-2-enoyl-CoA + H2O (R04740, EC 4.2.1.17). Catalysed by enoyl-CoA hydratase: ACPL_7403; 3-hydroxyacyl-CoA dehydrogenase / enoyl-CoA hydratase / 3-hydroxybutyryl-CoA epimerase: fadB.
(7) (S)-3-Hydroxytetradecanoyl-CoA <=> 3-Oxotetradecanoyl-CoA. (S)-3-Hydroxytetradecanoyl-CoA + NAD+ <=> 3-Oxotetradecanoyl-CoA + NADH (R04739, EC 1.1.1.35). Catalysed by 3-hydroxyacyl-CoA dehydrogenase / enoyl-CoA hydratase / 3-hydroxybutyryl-CoA epimerase: fadB.
(8) 3-Oxotetradecanoyl-CoA <=> Lauroyl-CoA + Acetyl-CoA. Lauroyl-CoA + Acetyl-CoA <=> CoA + 3-Oxotetradecanoyl-CoA (R03858, EC 2.3.1.16). Catalysed by acetyl-CoA acyltransferase: ACPL_4285, ACPL_7090.
(9) Lauroyl-CoA => 2-trans-Dodecenoyl-CoA. Lauroyl-CoA + FAD <=> 2-trans-Dodecenoyl-CoA + FADH2 (R03857, EC 1.3.3.6, 1.3.8.7, 1.3.8.8). Catalysed by acyl-CoA oxidase: ACPL_5569; acyl-CoA dehydrogenase: ACPL_2126, fadE, acd, ACPL_7667; long-chain-acyl-CoA dehydrogenase: fadE.
(10) 2-trans-Dodecenoyl-CoA <=> (S)-3-Hydroxydodecanoyl-CoA. (S)-3-Hydroxydodecanoyl-CoA <=> 2-trans-Dodecenoyl-CoA + H2O (R04170, EC 4.2.1.17). Catalysed by enoyl-CoA hydratase: ACPL_7403; 3-hydroxyacyl-CoA dehydrogenase / enoyl-CoA hydratase / 3-hydroxybutyryl-CoA epimerase: fadB.
(11) (S)-3-Hydroxydodecanoyl-CoA <=> 3-Oxododecanoyl-CoA. (S)-3-Hydroxydodecanoyl-CoA + NAD+ <=> 3-Oxododecanoyl-CoA + NADH + H+ (R04741, EC 1.1.1.35). Catalysed by 3-hydroxyacyl-CoA dehydrogenase / enoyl-CoA hydratase / 3-hydroxybutyryl-CoA epimerase: fadB.
(12) 3-Oxododecanoyl-CoA <=> Decanoyl-CoA + Acetyl-CoA. Decanoyl-CoA + Acetyl-CoA <=> CoA + 3-Oxododecanoyl-CoA (R04742, EC 2.3.1.16). Catalysed by acetyl-CoA acyltransferase: ACPL_4285, ACPL_7090.
(13) Decanoyl-CoA => trans-Dec-2-enoyl-CoA. Decanoyl-CoA + FAD <=> trans-Dec-2-enoyl-CoA + FADH2 (R04754, EC 1.3.3.6, 1.3.8.7, 1.3.8.8). Catalysed by acyl-CoA oxidase: ACPL_5569; acyl-CoA dehydrogenase: ACPL_2126, fadE, acd, ACPL_7667; long-chain-acyl-CoA dehydrogenase: fadE.
(14) trans-Dec-2-enoyl-CoA <=> (S)-Hydroxydecanoyl-CoA. (S)-Hydroxydecanoyl-CoA <=> trans-Dec-2-enoyl-CoA + H2O (R04744, EC 4.2.1.17). Catalysed by enoyl-CoA hydratase: ACPL_7403; 3-hydroxyacyl-CoA dehydrogenase / enoyl-CoA hydratase / 3-hydroxybutyryl-CoA epimerase: fadB.
(15) (S)-Hydroxydecanoyl-CoA <=> 3-Oxodecanoyl-CoA. Reaction R04743. No gene is listed for this step.
(16) 3-Oxodecanoyl-CoA <=> Octanoyl-CoA + Acetyl-CoA. Octanoyl-CoA + Acetyl-CoA <=> CoA + 3-Oxodecanoyl-CoA (R03778, EC 2.3.1.16). Catalysed by acetyl-CoA acyltransferase: ACPL_4285, ACPL_7090.
(17) Octanoyl-CoA => trans-Oct-2-enoyl-CoA. Octanoyl-CoA + FAD <=> trans-Oct-2-enoyl-CoA + FADH2 (R03777, EC 1.3.3.6, 1.3.8.7, 1.3.8.8). Catalysed by acyl-CoA oxidase: ACPL_5569; acyl-CoA dehydrogenase: ACPL_2126, fadE, acd, ACPL_7667; long-chain-acyl-CoA dehydrogenase: fadE.
(18) trans-Oct-2-enoyl-CoA <=> (S)-3-Hydroxyoctanoyl-CoA. (S)-3-Hydroxyoctanoyl-CoA <=> trans-Oct-2-enoyl-CoA + H2O (R04746, EC 4.2.1.17). Catalysed by enoyl-CoA hydratase: ACPL_7403; 3-hydroxyacyl-CoA dehydrogenase / enoyl-CoA hydratase / 3-hydroxybutyryl-CoA epimerase: fadB.
(19) (S)-3-Hydroxyoctanoyl-CoA <=> 3-Oxooctanoyl-CoA. (S)-3-Hydroxyoctanoyl-CoA + NAD+ <=> 3-Oxooctanoyl-CoA + NADH + H+ (R04745, EC 1.1.1.35). Catalysed by 3-hydroxyacyl-CoA dehydrogenase / enoyl-CoA hydratase / 3-hydroxybutyryl-CoA epimerase: fadB.
(20) 3-Oxooctanoyl-CoA <=> Hexanoyl-CoA + Acetyl-CoA. Hexanoyl-CoA + Acetyl-CoA <=> CoA + 3-Oxooctanoyl-CoA (R04747, EC 2.3.1.16). Catalysed by acetyl-CoA acyltransferase: ACPL_4285, ACPL_7090.
(21) Hexanoyl-CoA => trans-Hex-2-enoyl-CoA. Hexanoyl-CoA + FAD <=> trans-Hex-2-enoyl-CoA + FADH2 (R04751, EC 1.3.3.6, 1.3.8.7, 1.3.8.8). Catalysed by acyl-CoA oxidase: ACPL_5569; acyl-CoA dehydrogenase: ACPL_2126, fadE, acd, ACPL_7667; long-chain-acyl-CoA dehydrogenase: fadE.
(22) trans-Hex-2-enoyl-CoA <=> (S)-Hydroxyhexanoyl-CoA. (S)-Hydroxyhexanoyl-CoA <=> trans-Hex-2-enoyl-CoA + H2O (R04749, EC 4.2.1.17). Catalysed by enoyl-CoA hydratase: ACPL_7403; 3-hydroxyacyl-CoA dehydrogenase / enoyl-CoA hydratase / 3-hydroxybutyryl-CoA epimerase: fadB.
(23) (S)-Hydroxyhexanoyl-CoA <=> 3-Oxohexanoyl-CoA. (S)-Hydroxyhexanoyl-CoA + NAD+ <=> 3-Oxohexanoyl-CoA + NADH + H+ (R04748, EC 1.1.1.35). Catalysed by 3-hydroxyacyl-CoA dehydrogenase / enoyl-CoA hydratase / 3-hydroxybutyryl-CoA epimerase: fadB.
(24) 3-Oxohexanoyl-CoA <=> Butanoyl-CoA + Acetyl-CoA. Acetyl-CoA + Butanoyl-CoA <=> CoA + 3-Oxohexanoyl-CoA (R01177, EC 2.3.1.16, 2.3.1.9). Catalysed by acetyl-CoA C-acetyltransferase: fadA (ACPL_2501), ACPL_5497, ACPL_5738, ACPL_7418, ACPL_948; acetyl-CoA acyltransferase: ACPL_4285, ACPL_7090.
(25) Butanoyl-CoA <=> Crotonoyl-CoA. Butanoyl-CoA + FAD <=> FADH2 + Crotonoyl-CoA (R01175, EC 1.3.3.6, 1.3.8.7). Catalysed by acyl-CoA oxidase: ACPL_5569; acyl-CoA dehydrogenase: ACPL_2126, fadE, acd, ACPL_7667.
(26) Crotonoyl-CoA <=> (S)-3-Hydroxybutanoyl-CoA. (S)-3-Hydroxybutanoyl-CoA <=> Crotonoyl-CoA + H2O (R03026, EC 4.2.1.17). Catalysed by enoyl-CoA hydratase: ACPL_7403; 3-hydroxyacyl-CoA dehydrogenase / enoyl-CoA hydratase / 3-hydroxybutyryl-CoA epimerase: fadB.
(27) (S)-3-Hydroxybutanoyl-CoA <=> Acetoacetyl-CoA. (S)-3-Hydroxybutanoyl-CoA + NAD+ <=> Acetoacetyl-CoA + NADH + H+ (R01975, EC 1.1.1.35). Catalysed by 3-hydroxyacyl-CoA dehydrogenase / enoyl-CoA hydratase / 3-hydroxybutyryl-CoA epimerase: fadB.
(28) Acetoacetyl-CoA <=> Acetyl-CoA. 2 Acetyl-CoA <=> CoA + Acetoacetyl-CoA (R00238, EC 2.3.1.16, 2.3.1.9). Catalysed by acetyl-CoA C-acetyltransferase: fadA, ACPL_5497, ACPL_5738, ACPL_7418, ACPL_948; acetyl-CoA acyltransferase: ACPL_4285, ACPL_7090.

Fatty acid biosynthesis, initiation (module M00082, complete in this genome):
(1) Acetyl-CoA => Malonyl-CoA. ATP + Acetyl-CoA + HCO3- <=> ADP + Orthophosphate + Malonyl-CoA (R00742, EC 6.4.1.2). Catalysed by acetyl-CoA carboxylase, biotin carboxylase subunit: yngH (ACPL_144); acetyl-CoA carboxylase biotin carboxyl carrier protein: ACPL_7566; acetyl-CoA/propionyl-CoA/long-chain acyl-CoA carboxylase, biotin carboxylase, biotin carboxyl carrier protein: accA (ACPL_7727); acetyl-CoA/propionyl-CoA carboxylase carboxyl transferase subunit: ACPL_1521.
(2) Malonyl-CoA => Malonyl-[acyl-carrier protein]. Malonyl-CoA + Acyl-carrier protein <=> CoA + Malonyl-[acyl-carrier protein] (R01626, EC 2.3.1.39). Catalysed by [acyl-carrier-protein] S-malonyltransferase: fabD (ACPL_1525), fabD (ACPL_6082).
(3) From the substrate of step 1: Acetyl-CoA => Acetyl-[acyl-carrier protein]. Reaction R01624. No gene is listed for this step.
(4) Acetyl-[acyl-carrier protein] + Malonyl-[acyl-carrier protein] => Acetoacetyl-[acp]. Acetyl-[acyl-carrier protein] + Malonyl-[acyl-carrier protein] <=> Acetoacetyl-[acp] + CO2 + Acyl-carrier protein (R04355, EC 2.3.1.179). Catalysed by 3-oxoacyl-[acyl-carrier-protein] synthase II: fabF (ACPL_1522), fabF (ACPL_5028), pks3A (ACPL_6147).
Alternative to steps 3-4: Acetyl-CoA + Malonyl-[acyl-carrier protein] => Acetoacetyl-[acp]. Acetyl-CoA + Malonyl-[acyl-carrier protein] <=> Acetoacetyl-[acp] + CoA + CO2 (R10707, EC 2.3.1.180). Catalysed by 3-oxoacyl-[acyl-carrier-protein] synthase III: fabH (ACPL_1524), fabH (ACPL_4732).

Further reactions:
Acetoacetyl-[acp] => (3R)-3-Hydroxybutanoyl-[acyl-carrier protein]. (3R)-3-Hydroxybutanoyl-[acyl-carrier protein] + NADP+ <=> Acetoacetyl-[acp] + NADPH + H+ (R04533, EC 1.1.1.100). Catalysed by 3-oxoacyl-[acyl-carrier protein] reductase: ACPL_1893, ACPL_2419, fabG (ACPL_2769), ACPL_2816, fabG (ACPL_3900), fabG (ACPL_5498), fabG (ACPL_5734), fabG (ACPL_7517), fabG (ACPL_7831).
Butyryl-[acp] + Malonyl-[acyl-carrier protein] => 3-Oxohexanoyl-[acp]. Butyryl-[acp] + Malonyl-[acyl-carrier protein] <=> 3-Oxohexanoyl-[acp] + CO2 + Acyl-carrier protein (R04952, EC 2.3.1.179). Catalysed by 3-oxoacyl-[acyl-carrier-protein] synthase II: fabF, pks3A.
3-Oxohexanoyl-[acp] => (3R)-3-Hydroxyhexanoyl-[acyl-carrier protein]. (3R)-3-Hydroxyhexanoyl-[acyl-carrier protein] + NADP+ <=> 3-Oxohexanoyl-[acp] + NADPH + H+ (R04953, EC 1.1.1.100). Catalysed by 3-oxoacyl-[acyl-carrier protein] reductase: ACPL_1893, ACPL_2419, fabG, ACPL_2816.
Hexanoyl-[acp] + Malonyl-[acyl-carrier protein] => 3-Oxooctanoyl-[acp]. Hexanoyl-[acp] + Malonyl-[acyl-carrier protein] <=> 3-Oxooctanoyl-[acp] + CO2 + Acyl-carrier protein (R04957, EC 2.3.1.179). Catalysed by 3-oxoacyl-[acyl-carrier-protein] synthase II: fabF, pks3A.
3-Oxooctanoyl-[acp] => (3R)-3-Hydroxyoctanoyl-[acyl-carrier protein]. (3R)-3-Hydroxyoctanoyl-[acyl-carrier protein] + NADP+ <=> 3-Oxooctanoyl-[acp] + NADPH + H+ (R04536, EC 1.1.1.100). Catalysed by 3-oxoacyl-[acyl-carrier protein] reductase: ACPL_1893, ACPL_2419, fabG, ACPL_2816.
Octanoyl-[acp] + Malonyl-[acyl-carrier protein] => 3-Oxodecanoyl-[acp]. Octanoyl-[acp] + Malonyl-[acyl-carrier protein] <=> 3-Oxodecanoyl-[acp] + CO2 + Acyl-carrier protein (R04960, EC 2.3.1.179). Catalysed by 3-oxoacyl-[acyl-carrier-protein] synthase II: fabF, pks3A.
3-Oxodecanoyl-[acp] => (3R)-3-Hydroxydecanoyl-[acyl-carrier protein]. (3R)-3-Hydroxydecanoyl-[acyl-carrier protein] + NADP+ <=> 3-Oxodecanoyl-[acp] + NADPH (R04534, EC 1.1.1.100). Catalysed by 3-oxoacyl-[acyl-carrier protein] reductase: ACPL_1893, ACPL_2419, fabG, ACPL_2816.
Decanoyl-[acp] + Malonyl-[acyl-carrier protein] => 3-Oxododecanoyl-[acp]. Decanoyl-[acp] + Malonyl-[acyl-carrier protein] <=> 3-Oxododecanoyl-[acp] + CO2 + Acyl-carrier protein (R04963, EC 2.3.1.179). Catalysed by 3-oxoacyl-[acyl-carrier-protein] synthase II: fabF, pks3A.
3-Oxododecanoyl-[acp] => (3R)-3-Hydroxydodecanoyl-[acyl-carrier protein]. (3R)-3-Hydroxydodecanoyl-[acyl-carrier protein] + NADP+ <=> 3-Oxododecanoyl-[acp] + NADPH + H+ (R04964, EC 1.1.1.100). Catalysed by 3-oxoacyl-[acyl-carrier protein] reductase: ACPL_1893, ACPL_2419, fabG, ACPL_2816.
Dodecanoyl-[acyl-carrier protein] + Malonyl-[acyl-carrier protein] => 3-Oxotetradecanoyl-[acp]. Dodecanoyl-[acyl-carrier protein] + Malonyl-[acyl-carrier protein] <=> 3-Oxotetradecanoyl-[acp] + CO2 + Acyl-carrier protein (R04726, EC 2.3.1.179). Catalysed by 3-oxoacyl-[acyl-carrier-protein] synthase II: fabF, pks3A.
3-Oxotetradecanoyl-[acp] => (3R)-3-Hydroxytetradecanoyl-[acyl-carrier protein]. (3R)-3-Hydroxytetradecanoyl-[acyl-carrier protein] + NADP+ <=> 3-Oxotetradecanoyl-[acp] + NADPH + H+ (R04566, EC 1.1.1.100). Catalysed by 3-oxoacyl-[acyl-carrier protein] reductase: ACPL_1893, ACPL_2419, fabG, ACPL_2816.
Tetradecanoyl-[acp] + Malonyl-[acyl-carrier protein] => 3-Oxohexadecanoyl-[acp]. Tetradecanoyl-[acp] + Malonyl-[acyl-carrier protein] <=> 3-Oxohexadecanoyl-[acp] + CO2 + Acyl-carrier protein (R04968, EC 2.3.1.179). Catalysed by 3-oxoacyl-[acyl-carrier-protein] synthase II: fabF, pks3A.
3-Oxohexadecanoyl-[acp] => (3R)-3-Hydroxypalmitoyl-[acyl-carrier protein]. (3R)-3-Hydroxypalmitoyl-[acyl-carrier protein] + NADP+ <=> 3-Oxohexadecanoyl-[acp] + NADPH + H+ (R04543, EC 1.1.1.100). Catalysed by 3-oxoacyl-[acyl-carrier protein] reductase: ACPL_1893, ACPL_2419, fabG, ACPL_2816.
(6Z,9Z,12Z,15Z,18Z,21Z)-Tetracosahexaenoyl-CoA => (2E,6Z,9Z,12Z,15Z,18Z,21Z)-Tetracosaheptaenoyl-CoA. (6Z,9Z,12Z,15Z,18Z,21Z)-Tetracosahexaenoyl-CoA + Oxygen <=> (2E,6Z,9Z,12Z,15Z,18Z,21Z)-Tetracosaheptaenoyl-CoA + Hydrogen peroxide (R07934, EC 1.3.3.6). Catalysed by acyl-CoA oxidase: ACPL_5569.
(6Z,9Z,12Z,15Z,18Z)-Tetracosapentaenoyl-CoA => (2E,6Z,9Z,12Z,15Z,18Z)-Tetracosahexaenoyl-CoA. (6Z,9Z,12Z,15Z,18Z)-Tetracosapentaenoyl-CoA + Oxygen <=> (2E,6Z,9Z,12Z,15Z,18Z)-Tetracosahexaenoyl-CoA + Hydrogen peroxide (R07950, EC 1.3.3.6). Catalysed by acyl-CoA oxidase: ACPL_5569.
Hexadecanoic acid => Palmitoyl-CoA. ATP + Hexadecanoic acid + CoA <=> AMP + Palmitoyl-CoA + Diphosphate (R01280, EC 6.2.1.3). Catalysed by long-chain-fatty-acid---CoA ligase: ACPL_1791, ACPL_5204, ACPL_5216, fadD (ACPL_7673), yhfL (ACPL_7867).
Hexadecanoyl-[acp] => 3-Oxostearoyl-[acp]. Hexadecanoyl-[acp] + Malonyl-[acyl-carrier protein] <=> 3-Oxostearoyl-[acp] + Acyl-carrier protein + CO2 (R07762, EC 2.3.1.179). Catalysed by 3-oxoacyl-[acyl-carrier-protein] synthase II: fabF, pks3A.
3-Oxostearoyl-[acp] => (3R)-3-Hydroxyoctadecanoyl-[acyl-carrier protein]. 3-Oxostearoyl-[acp] + NADPH + H+ <=> (3R)-3-Hydroxyoctadecanoyl-[acyl-carrier protein] + NADP+ (R07763, EC 1.1.1.100). Catalysed by 3-oxoacyl-[acyl-carrier protein] reductase: ACPL_1893, ACPL_2419, fabG, ACPL_2816.
Links Stearoyl-CoA and Oleoyl-CoA. Stearoyl-CoA + NADPH + H+ + Oxygen <=> Oleoyl-CoA + NADP+ + 2 H2O (R12048, EC 1.14.19.-). Catalysed by NADPH-dependent stearoyl-CoA 9-desaturase: ACPL_5397; stearoyl-CoA 9-desaturase NADPH oxidoreductase: ACPL_5396.

Modules complete in this genome:
beta-Oxidation, acyl-CoA synthesis (M00086)
Fatty acid biosynthesis, initiation (M00082)
beta-Oxidation (M00087)
